# Purine metabolism - Listeria monocytogenes 08-5578 (serotype 1/2a)
KEGG pathway lmn00230
Organism: Listeria monocytogenes 08-5578 (serotype 1/2a) (Prokaryotes > Bacteria > Bacilli > Listeria)
Projected from a reference pathway through KEGG orthologs, so not all of it need apply to this organism.
Class: Metabolism > Nucleotide metabolism

De novo purine biosynthesis, PRPP + glutamine => IMP (module M00048, complete in this genome):
1. 5-Phospho-alpha-D-ribose 1-diphosphate + L-Glutamine => 5-Phosphoribosylamine. 5-Phosphoribosylamine + Diphosphate + L-Glutamate <=> L-Glutamine + 5-Phospho-alpha-D-ribose 1-diphosphate + H2O (R01072, EC 2.4.2.14). Catalysed by amidophosphoribosyltransferase: purF (LM5578_1968).
2. 5-Phosphoribosylamine => 5'-Phosphoribosylglycinamide. ATP + 5-Phosphoribosylamine + Glycine <=> ADP + Orthophosphate + 5'-Phosphoribosylglycinamide (R04144, EC 6.3.4.13). Catalysed by phosphoribosylamine---glycine ligase: purD (LM5578_1964).
3. 5'-Phosphoribosylglycinamide => 5'-Phosphoribosyl-N-formylglycinamide. 10-Formyltetrahydrofolate + 5'-Phosphoribosylglycinamide <=> Tetrahydrofolate + 5'-Phosphoribosyl-N-formylglycinamide (R04325, EC 2.1.2.2). Catalysed by phosphoribosylglycinamide formyltransferase 1: purN (LM5578_1966).
4. 5'-Phosphoribosyl-N-formylglycinamide => 2-(Formamido)-N1-(5'-phosphoribosyl)acetamidine. ATP + 5'-Phosphoribosyl-N-formylglycinamide + L-Glutamine + H2O <=> ADP + Orthophosphate + 2-(Formamido)-N1-(5'-phosphoribosyl)acetamidine + L-Glutamate (R04463, EC 6.3.5.3). Catalysed by phosphoribosylformylglycinamidine synthase subunit PurS: LM5578_1971; phosphoribosylformylglycinamidine synthase subunit PurQ / glutaminase: purL (LM5578_1970); phosphoribosylformylglycinamidine synthase subunit PurL: purQ (LM5578_1969).
5. 2-(Formamido)-N1-(5'-phosphoribosyl)acetamidine => Aminoimidazole ribotide. ATP + 2-(Formamido)-N1-(5'-phosphoribosyl)acetamidine <=> ADP + Orthophosphate + Aminoimidazole ribotide (R04208, EC 6.3.3.1). Catalysed by phosphoribosylformylglycinamidine cyclo-ligase: purM (LM5578_1967).
6. Aminoimidazole ribotide => 5-Carboxyamino-1-(5-phospho-D-ribosyl)imidazole. ATP + Aminoimidazole ribotide + HCO3- <=> ADP + Orthophosphate + 5-Carboxyamino-1-(5-phospho-D-ribosyl)imidazole (R07404, EC 6.3.4.18). Catalysed by 5-(carboxyamino)imidazole ribonucleotide synthase: purK (LM5578_1974).
7. 5-Carboxyamino-1-(5-phospho-D-ribosyl)imidazole <=> 1-(5-Phospho-D-ribosyl)-5-amino-4-imidazolecarboxylate (R07405, EC 5.4.99.18). Catalysed by 5-(carboxyamino)imidazole ribonucleotide mutase: purE (LM5578_1975).
8. 1-(5-Phospho-D-ribosyl)-5-amino-4-imidazolecarboxylate <=> 1-(5'-Phosphoribosyl)-5-amino-4-(N-succinocarboxamide)-imidazole. ATP + 1-(5-Phospho-D-ribosyl)-5-amino-4-imidazolecarboxylate + L-Aspartate <=> ADP + Orthophosphate + 1-(5'-Phosphoribosyl)-5-amino-4-(N-succinocarboxamide)-imidazole (R04591, EC 6.3.2.6). Catalysed by phosphoribosylaminoimidazole-succinocarboxamide synthase: purC (LM5578_1972).
9. 1-(5'-Phosphoribosyl)-5-amino-4-(N-succinocarboxamide)-imidazole <=> 1-(5'-Phosphoribosyl)-5-amino-4-imidazolecarboxamide. 1-(5'-Phosphoribosyl)-5-amino-4-(N-succinocarboxamide)-imidazole <=> Fumarate + 1-(5'-Phosphoribosyl)-5-amino-4-imidazolecarboxamide (R04559, EC 4.3.2.2). Catalysed by adenylosuccinate lyase: purB (LM5578_1973).
10. 1-(5'-Phosphoribosyl)-5-amino-4-imidazolecarboxamide => 1-(5'-Phosphoribosyl)-5-formamido-4-imidazolecarboxamide. 10-Formyltetrahydrofolate + 1-(5'-Phosphoribosyl)-5-amino-4-imidazolecarboxamide <=> Tetrahydrofolate + 1-(5'-Phosphoribosyl)-5-formamido-4-imidazolecarboxamide (R04560, EC 2.1.2.3). Catalysed by phosphoribosylaminoimidazolecarboxamide formyltransferase / IMP cyclohydrolase: purH (LM5578_1965).
11. 1-(5'-Phosphoribosyl)-5-formamido-4-imidazolecarboxamide <=> IMP. IMP + H2O <=> 1-(5'-Phosphoribosyl)-5-formamido-4-imidazolecarboxamide (R01127, EC 3.5.4.10). Catalysed by phosphoribosylaminoimidazolecarboxamide formyltransferase / IMP cyclohydrolase: purH.

Guanine ribonucleotide biosynthesis, IMP => GDP,GTP (module M00050, complete in this genome):
1. IMP => Xanthosine 5'-phosphate. IMP + NAD+ + H2O <=> Xanthosine 5'-phosphate + NADH + H+ (R01130, EC 1.1.1.205). Catalysed by IMP dehydrogenase: guaB (LM5578_0101), LM5578_2886.
2. Xanthosine 5'-phosphate => GMP. ATP + Xanthosine 5'-phosphate + Ammonia <=> AMP + Diphosphate + GMP (R01230, EC 6.3.5.2). Catalysed by GMP synthase (glutamine-hydrolysing): guaA (LM5578_1179). Alternatively: ATP + Xanthosine 5'-phosphate + L-Glutamine + H2O <=> AMP + Diphosphate + GMP + L-Glutamate (R01231, EC 6.3.5.2). Catalysed by GMP synthase (glutamine-hydrolysing): guaA.
3. GMP <=> GDP. ATP + GMP <=> ADP + GDP (R00332, EC 2.7.4.8). Catalysed by guanylate kinase: LM5578_2029.
4. GDP <=> GTP. ATP + GDP <=> ADP + GTP (R00330, EC 2.7.4.6). Catalysed by nucleoside-diphosphate kinase: ndk (LM5578_2130).

Adenine ribonucleotide biosynthesis, IMP => ADP,ATP (module M00049, complete in this genome):
1. IMP => N6-(1,2-Dicarboxyethyl)-AMP. GTP + IMP + L-Aspartate <=> GDP + Orthophosphate + N6-(1,2-Dicarboxyethyl)-AMP (R01135, EC 6.3.4.4). Catalysed by adenylosuccinate synthase: purA (LM5578_2960).
2. N6-(1,2-Dicarboxyethyl)-AMP => AMP. N6-(1,2-Dicarboxyethyl)-AMP <=> Fumarate + AMP (R01083, EC 4.3.2.2). Catalysed by adenylosuccinate lyase: purB.
3. AMP <=> ADP. ATP + AMP <=> 2 ADP (R00127, EC 2.7.4.3). Catalysed by adenylate kinase: adk (LM5578_0249).
4. ADP <=> ATP. ATP + NDP <=> ADP + Nucleoside triphosphate (R00331, EC 2.7.4.6). Catalysed by nucleoside-diphosphate kinase: ndk.

Deoxyribonucleotide biosynthesis, ADP/GDP/CDP/UDP => dATP/dGTP/dCTP/dUTP (module M00053, complete in this genome):
1. ADP => dADP. dADP + Thioredoxin disulfide + H2O <=> Thioredoxin + ADP (R02017, EC 1.17.4.1). Catalysed by ribonucleoside-diphosphate reductase alpha chain: LM5578_2358; ribonucleoside-diphosphate reductase beta chain: nrdF (LM5578_2357).
2. dADP <=> dATP. ATP + dADP <=> ADP + dATP (R01137, EC 2.7.4.6). Catalysed by nucleoside-diphosphate kinase: ndk.
3. New starting compound: GDP => dGDP. dGDP + Thioredoxin disulfide + H2O <=> GDP + Thioredoxin (R02019, EC 1.17.4.1). Catalysed by ribonucleoside-diphosphate reductase alpha chain: LM5578_2358; ribonucleoside-diphosphate reductase beta chain: nrdF.
4. dGDP <=> dGTP. ATP + dGDP <=> ADP + dGTP (R01857, EC 2.7.4.6). Catalysed by nucleoside-diphosphate kinase: ndk.
5. New starting compound: CDP => dCDP. dCDP + Thioredoxin disulfide + H2O <=> Thioredoxin + CDP (R02024, EC 1.17.4.1). Catalysed by ribonucleoside-diphosphate reductase alpha chain: LM5578_2358; ribonucleoside-diphosphate reductase beta chain: nrdF.
6. dCDP => dCTP. ATP + dCDP <=> ADP + dCTP (R02326, EC 2.7.4.6). Catalysed by nucleoside-diphosphate kinase: ndk.
7. New starting compound: UDP => dUDP. dUDP + Thioredoxin disulfide + H2O <=> Thioredoxin + UDP (R02018, EC 1.17.4.1). Catalysed by ribonucleoside-diphosphate reductase alpha chain: LM5578_2358; ribonucleoside-diphosphate reductase beta chain: nrdF.
8. dUDP => dUTP. ATP + dUDP <=> ADP + dUTP (R02331, EC 2.7.4.6). Catalysed by nucleoside-diphosphate kinase: ndk.

Further reactions:
Inosine <=> Hypoxanthine. Inosine + Orthophosphate <=> Hypoxanthine + alpha-D-Ribose 1-phosphate (R01863, EC 2.4.2.1). Catalysed by purine-nucleoside phosphorylase: pnp (LM5578_2154); purine-nucleoside phosphorylase: deoD (LM5578_2058).
Guanosine <=> Guanine. Guanosine + Orthophosphate <=> Guanine + alpha-D-Ribose 1-phosphate (R02147, EC 2.4.2.1). Catalysed by purine-nucleoside phosphorylase: pnp; purine-nucleoside phosphorylase: deoD.
D-Ribose 5-phosphate => 5-Phospho-alpha-D-ribose 1-diphosphate. ATP + D-Ribose 5-phosphate <=> AMP + 5-Phospho-alpha-D-ribose 1-diphosphate (R01049, EC 2.7.6.1). Catalysed by ribose-phosphate pyrophosphokinase: LM5578_0532, prs (LM5578_2819).
1-(5'-Phosphoribosyl)-5-amino-4-imidazolecarboxamide <=> 5-Amino-4-imidazolecarboxyamide. 1-(5'-Phosphoribosyl)-5-amino-4-imidazolecarboxamide + Diphosphate <=> 5-Amino-4-imidazolecarboxyamide + 5-Phospho-alpha-D-ribose 1-diphosphate (R04378, EC 2.4.2.7). Catalysed by adenine phosphoribosyltransferase: apt (LM5578_1669).
Adenine => Hypoxanthine. Adenine + H2O <=> Hypoxanthine + Ammonia (R01244, EC 3.5.4.2). Catalysed by adenine deaminase: adeC (LM5578_1942).
Hypoxanthine => IMP. IMP + Diphosphate <=> Hypoxanthine + 5-Phospho-alpha-D-ribose 1-diphosphate (R01132, EC 2.4.2.8). Catalysed by bifunctional protein TilS/HprT: LM5578_2799.
Adenine <=> Deoxyadenosine. Deoxyadenosine + Orthophosphate <=> Adenine + 2-Deoxy-D-ribose 1-phosphate (R02557, EC 2.4.2.1). Catalysed by purine-nucleoside phosphorylase: pnp; purine-nucleoside phosphorylase: deoD.
dAMP <=> dADP. ATP + dAMP <=> ADP + dADP (R01547, EC 2.7.4.3). Catalysed by adenylate kinase: adk.
Deoxyinosine <=> Hypoxanthine. Deoxyinosine + Orthophosphate <=> Hypoxanthine + 2-Deoxy-D-ribose 1-phosphate (R02748, EC 2.4.2.1). Catalysed by purine-nucleoside phosphorylase: pnp; purine-nucleoside phosphorylase: deoD.
AMP <=> Adenine. AMP + Diphosphate <=> Adenine + 5-Phospho-alpha-D-ribose 1-diphosphate (R00190, EC 2.4.2.7). Catalysed by adenine phosphoribosyltransferase: apt.
Adenosine <=> Adenine. Adenosine + Orthophosphate <=> Adenine + alpha-D-Ribose 1-phosphate (R01561, EC 2.4.2.1). Catalysed by purine-nucleoside phosphorylase: pnp; purine-nucleoside phosphorylase: deoD.
Xanthine => Xanthosine 5'-phosphate. Xanthosine 5'-phosphate + Diphosphate <=> Xanthine + 5-Phospho-alpha-D-ribose 1-diphosphate (R02142, EC 2.4.2.22, 2.4.2.8). Catalysed by xanthine phosphoribosyltransferase: LM5578_2086; bifunctional protein TilS/HprT: LM5578_2799.
Xanthosine <=> Xanthine. Xanthosine + Orthophosphate <=> Xanthine + alpha-D-Ribose 1-phosphate (R02297, EC 2.4.2.1). Catalysed by purine-nucleoside phosphorylase: pnp; purine-nucleoside phosphorylase: deoD.
Carbamoyl phosphate => HCO3- + Ammonia. ATP + Ammonia + HCO3- <=> ADP + Carbamoyl phosphate + H2O (R00150, EC 2.7.2.2). Catalysed by carbamate kinase: LM5578_2977.
P1,P4-Bis(5'-adenosyl)tetraphosphate => ADP. P1,P4-Bis(5'-adenosyl)tetraphosphate + H2O <=> 2 ADP (R00125, EC 3.6.1.41). Catalysed by bis(5'-nucleosyl)-tetraphosphatase (symmetrical): LM5578_1629.
ATP => dATP. ATP + Formate <=> dATP + CO2 + H2O (R11634, EC 1.1.98.6). Catalysed by ribonucleoside-triphosphate reductase (formate): LM5578_0324.
Guanine => GMP. GMP + Diphosphate <=> Guanine + 5-Phospho-alpha-D-ribose 1-diphosphate (R01229, EC 2.4.2.22, 2.4.2.8). Catalysed by xanthine phosphoribosyltransferase: LM5578_2086; bifunctional protein TilS/HprT: LM5578_2799.
dGTP => dGMP. dGTP + H2O <=> dGMP + Diphosphate (R01855, EC 3.6.1.-). Catalysed by XTP/dITP diphosphohydrolase: LM5578_1312.
dGMP <=> dGDP. ATP + dGMP <=> ADP + dGDP (R02090, EC 2.7.4.8). Catalysed by guanylate kinase: LM5578_2029.
N6-Succino-2-amino-2'-deoxyadenylate => dZMP. N6-Succino-2-amino-2'-deoxyadenylate <=> dZMP + Fumarate (R12851, EC 4.3.2.2). Catalysed by adenylosuccinate lyase: purB.
dZMP => dZDP. dZMP + ATP <=> dZDP + ADP (R12852, EC 2.7.4.8). Catalysed by guanylate kinase: LM5578_2029.
dZDP => dZTP. dZDP + ATP <=> dZTP + ADP (R12853, EC 2.7.4.6). Catalysed by nucleoside-diphosphate kinase: ndk.
Deoxyguanosine <=> Guanine. Deoxyguanosine + Orthophosphate <=> Guanine + 2-Deoxy-D-ribose 1-phosphate (R01969, EC 2.4.2.1). Catalysed by purine-nucleoside phosphorylase: pnp; purine-nucleoside phosphorylase: deoD.
dGTP => Deoxyguanosine. dGTP + H2O <=> Deoxyguanosine + Triphosphate (R01856, EC 3.1.5.1). Catalysed by dGTPase: LM5578_0203.
GTP => Guanosine 3'-diphosphate 5'-triphosphate. ATP + GTP <=> AMP + Guanosine 3'-diphosphate 5'-triphosphate (R00429, EC 2.7.6.5). Catalysed by GTP diphosphokinase / guanosine-3',5'-bis(diphosphate) 3'-diphosphatase: relA (LM5578_1668); GTP pyrophosphokinase: LM5578_0881, LM5578_1048.
Guanosine 3',5'-bis(diphosphate) <=> GDP. Guanosine 3',5'-bis(diphosphate) + H2O <=> GDP + Diphosphate (R00336, EC 3.1.7.2). Catalysed by GTP diphosphokinase / guanosine-3',5'-bis(diphosphate) 3'-diphosphatase: relA.
GTP => dGTP. GTP + Formate <=> dGTP + CO2 + H2O (R11633, EC 1.1.98.6). Catalysed by ribonucleoside-triphosphate reductase (formate): LM5578_0324.
IDP <=> ITP. ATP + IDP <=> ADP + ITP (R00722, EC 2.7.4.6). Catalysed by nucleoside-diphosphate kinase: ndk.
ITP => IMP. ITP + H2O <=> IMP + Diphosphate (R00720, EC 3.6.1.66). Catalysed by XTP/dITP diphosphohydrolase: LM5578_1312.
ADP-ribose => D-Ribose 5-phosphate. ADP-ribose + H2O <=> AMP + D-Ribose 5-phosphate (R01054, EC 3.6.1.13, 3.6.1.-). Catalysed by ADP-ribose diphosphatase: LM5578_2166.
alpha-D-Ribose 1-phosphate <=> D-Ribose 5-phosphate (R01057, EC 5.4.2.2, 5.4.2.7). Catalysed by phosphoglucomutase: LM5578_2670; phosphopentomutase: drm (LM5578_2155).
XTP => Xanthosine 5'-phosphate. XTP + H2O <=> Xanthosine 5'-phosphate + Diphosphate (R02720, EC 3.6.1.66). Catalysed by XTP/dITP diphosphohydrolase: LM5578_1312.
dIDP <=> dITP. ATP + dIDP <=> ADP + dITP (R03530, EC 2.7.4.6). Catalysed by nucleoside-diphosphate kinase: ndk.
dITP => 2'-Deoxyinosine 5'-phosphate. dITP + H2O <=> 2'-Deoxyinosine 5'-phosphate + Diphosphate (R03531, EC 3.6.1.66). Catalysed by XTP/dITP diphosphohydrolase: LM5578_1312.
2',3'-Cyclic AMP => 3'-AMP. 2',3'-Cyclic AMP + H2O <=> 3'-AMP (R03537, EC 3.1.4.16). Catalysed by 2',3'-cyclic-nucleotide 2'-phosphodiesterase: LM5578_1542.
2',3'-Cyclic GMP => Guanosine 3'-phosphate. 2',3'-Cyclic GMP + H2O <=> Guanosine 3'-phosphate (R05135, EC 3.1.4.16). Catalysed by 2',3'-cyclic-nucleotide 2'-phosphodiesterase: LM5578_1542.

Compounds on the reference map, across all species:
ATP; ADP; CO2; Ammonia; AMP; GDP; Glycine; DNA; GTP; RNA; Glyoxylate; 3'-Phosphoadenylyl sulfate; Adenosine 3',5'-bisphosphate; Sulfate; L-Glutamine; ITP; Urea; IDP; D-Ribose 5-phosphate; 5-Phospho-alpha-D-ribose 1-diphosphate; IMP; dATP; GMP; Adenine; Carbamoyl phosphate; dADP; Oxalate; Adenosine; Adenylyl sulfate; Guanine; Hypoxanthine; dGTP; HCO3-; Inosine; ADP-ribose; Deoxyguanosine; dAMP; dGDP; dGMP; Urate; Xanthine; Guanosine; Allantoate; Deoxyadenosine; 3',5'-Cyclic AMP; (S)-Ureidoglycolate; alpha-D-Ribose 1-phosphate; Xanthosine 5'-phosphate; XTP; Oxalureate; 3',5'-Cyclic GMP; Guanosine 3',5'-bis(diphosphate); P1,P4-Bis(5'-adenosyl)tetraphosphate; P1,P4-Bis(5'-guanosyl) tetraphosphate; dIDP; dITP; 3'-AMP; Oxamate; Xanthosine; (S)-Ureidoglycine; (R)(-)-Allantoin; (S)-Allantoin; 2',3'-Cyclic AMP; N-Formiminoglycine; 5-Phosphoribosylamine; Aminoimidazole ribotide; Adenosine tetraphosphate; Inosine 5'-tetraphosphate; N6-(1,2-Dicarboxyethyl)-AMP; 5'-Phosphoribosylglycinamide; 5-Amino-4-imidazolecarboxyamide; 5'-Phosphoribosyl-N-formylglycinamide; P1,P4-Bis(5'-xanthosyl) tetraphosphate; Guanosine 3'-diphosphate 5'-triphosphate; 2-(Formamido)-N1-(5'-phosphoribosyl)acetamidine; 1-(5'-Phosphoribosyl)-5-amino-4-imidazolecarboxamide; 1-(5'-Phosphoribosyl)-5-formamido-4-imidazolecarboxamide; 1-(5-Phospho-D-ribosyl)-5-amino-4-imidazolecarboxylate; 1-(5'-Phosphoribosyl)-5-amino-4-(N-succinocarboxamide)-imidazole; 5-Aminoimidazole; Deoxyinosine; Urate-3-ribonucleoside; 5-Ureido-4-imidazole carboxylate; 5-Amino-4-imidazole carboxylate; Acetyl adenylate; Guanosine 3'-phosphate; 2',3'-Cyclic GMP; Imidazolone; 2'-Deoxyinosine 5'-phosphate; P1,P3-Bis(5'-adenosyl) triphosphate; 5'-Benzoylphosphoadenosine; 5'-Butyrylphosphoinosine; 5-Hydroxyisourate; 5-Hydroxy-2-oxo-4-ureido-2,5-dihydro-1H-imidazole-5-carboxylate; 5-Carboxyamino-1-(5-phospho-D-ribosyl)imidazole; N6-Succino-2-amino-2'-deoxyadenylate; dZMP; dZDP; dZTP; 8-Hydroxyadenine; 2,8-Dihydroxyadenine

Modules complete in this genome:
De novo purine biosynthesis, PRPP + glutamine => IMP (M00048)
Adenine ribonucleotide biosynthesis, IMP => ADP,ATP (M00049)
Guanine ribonucleotide biosynthesis, IMP => GDP,GTP (M00050)
Deoxyribonucleotide biosynthesis, ADP/GDP/CDP/UDP => dATP/dGTP/dCTP/dUTP (M00053)
PRPP biosynthesis, ribose-5P => PRPP (M00005)

Related pathways:
Pentose phosphate pathway; Arginine biosynthesis; Alanine, aspartate and glutamate metabolism; Glycine, serine and threonine metabolism; Histidine metabolism; Glyoxylate and dicarboxylate metabolism; Thiamine metabolism; Riboflavin metabolism; Folate biosynthesis
